Biosynthesis of siderophore group nonribosomal peptides in Salmonella dublin (strain CT_02021853)
Subsystem of Path2Models BMID000000140723, a genome-scale metabolic model of Salmonella dublin (strain CT_02021853). It holds 3 reactions and 8 genes.
The model assigns no subsystems; reactions are grouped by the KEGG pathway of their KEGG reaction, so a group may be only a fragment of its pathway. Arrows are two-way because the pipeline did not curate directions.

- chorismate(2-) <-> isochorismate(2-) in the intracellular. chorismate hydroxymutase (EC 5.4.4.2, 5.4.99.6), encoded by SeD_A0691 or SeD_A2654 or MetaCyc_GH9O_669_MONOMER or MetaCyc_GH9O_2961_MONOMER. KEGG R01717.
- H2O + isochorismate(2-) <-> 2,3-dihydroxy-2,3-dihydrobenzoate + pyruvate in the intracellular. Isochorismate pyruvate-hydrolase (EC 3.3.2.1), encoded by SeD_A0693 or MetaCyc_GH9O_2959_MONOMER. KEGG R03037.
- H(+) + NADH(2-) + 2,3-dihydroxybenzoate <-> 2,3-dihydroxy-2,3-dihydrobenzoate + NAD(+) in the intracellular. 2,3-dihydro-2,3-dihydroxybenzoate:NAD+ oxidoreductase (EC 1.3.1.28), encoded by SeD_A0694 or MetaCyc_GH9O_2958_MONOMER. KEGG R01505.

Genes: SeD_A0691, SeD_A2654, MetaCyc_GH9O_669_MONOMER, MetaCyc_GH9O_2961_MONOMER, SeD_A0694, MetaCyc_GH9O_2958_MONOMER, SeD_A0693, MetaCyc_GH9O_2959_MONOMER